One subsystem of blankName (saracardoso/Metabolic_Models), a genome-scale metabolic model of Homo sapiens: 572 reactions and 55 genes (part 4 of 4).

reaction | equation | compartment | EC | gene rule | PMID
efflux of AM1c4N9-cyclosporine into bile | ATP [cytosol] + H2O [cytosol] + AM1c4N9 (cyclosporine) [cytosol] → ADP [cytosol] + H+ [cytosol] + Pi [cytosol] + AM1c4N9 (cyclosporine) [extracellular] | several | - | - | 1788988, 8361996, 8595701, 3276417 Closed in the default model.
oxidation of AM1c to AM1c9 in hepatocytes (alternative mechanism) | H+ + NADPH + O2 + AM1c (cyclosporine) → H2O + NADP+ + AM1c9 (cyclosporine) | endoplasmic reticulum | - | - | 8595701, 8361996 Closed in the default model.
AM1C9CSitr | AM1c9 (cyclosporine) [endoplasmic reticulum] → AM1c9 (cyclosporine) [cytosol] | several | - | - | - Closed in the default model.
efflux of AM1c9-cyclosporine into bile | ATP [cytosol] + H2O [cytosol] + AM1c9 (cyclosporine) [cytosol] → ADP [cytosol] + H+ [cytosol] + Pi [cytosol] + AM1c9 (cyclosporine) [extracellular] | several | - | - | 8361996, 8595701, 3276417, 1788988 Closed in the default model.
efflux of AM1c9-cyclosporine into hepatic vein | AM1c9 (cyclosporine) [cytosol] → AM1c9 (cyclosporine) [extracellular] | several | - | - | 8361996, 8595701, 3276417, 1788988 Closed in the default model.
oxidation of cyclosporine to AM1c in hepatocytes | H+ + NADPH + O2 + cyclosporine → H2O + NADP+ + AM1c (cyclosporine) | endoplasmic reticulum | - | - | 8361996, 2568911, 10503812 Closed in the default model.
glucuronidation of AM1c in hepatocytes | UDP-glucuronate + AM1c (cyclosporine) → H+ + UDP + AM1c-glucuronide (cyclosporine) | endoplasmic reticulum | - | - | 8361996 Closed in the default model.
AM1CCSitr | AM1c (cyclosporine) [endoplasmic reticulum] → AM1c (cyclosporine) [cytosol] | several | - | - | - Closed in the default model.
efflux of AM1c-cyclosporine into bile | ATP [cytosol] + H2O [cytosol] + AM1c (cyclosporine) [cytosol] → ADP [cytosol] + H+ [cytosol] + Pi [cytosol] + AM1c (cyclosporine) [extracellular] | several | - | - | 8361996, 8595701, 3276417, 1788988 Closed in the default model.
efflux of AM1c-cyclosporine into hepatic vein | AM1c (cyclosporine) [cytosol] → AM1c (cyclosporine) [extracellular] | several | - | - | 8361996, 8595701, 3276417, 1788988 Closed in the default model.
oxidation of cyclosporine to AM1 in hepatocytes | H+ + NADPH + O2 + cyclosporine → H2O + NADP+ + AM1 (cyclosporine) | endoplasmic reticulum | 1.14.13.-, 1.14.14.1 | CYP3A5 or CYP3A4 | 8361996, 2568911, 10503812 Closed in the default model.
AM1CSAitr | AM1 (cyclosporine) [endoplasmic reticulum] → AM1 (cyclosporine) [cytosol] | several | - | - | - Closed in the default model.
efflux of AM1 (cyclosporine) into portal blood | AM1 (cyclosporine) [cytosol] → AM1 (cyclosporine) [extracellular] | several | - | - | 8849485, 1389941, 8361996, 8595701 Closed in the default model.
efflux of AM1-cyclosporine into bile | ATP [cytosol] + H2O [cytosol] + AM1 (cyclosporine) [cytosol] → ADP [cytosol] + H+ [cytosol] + Pi [cytosol] + AM1 (cyclosporine) [extracellular] | several | - | - | 8361996, 8595701, 3276417, 1788988 Closed in the default model.
demethylation of AM9 to AM4N9 in hepatocytes | H+ + SAH + AM9 (cyclosporine) → SAM + AM4N9 (cyclosporine) | cytosol | - | - | 8361996, 2568911, 10503812 Closed in the default model.
efflux of AM4N9-cyclosporine into hepatic vein | AM4N9 (cyclosporine) [cytosol] → AM4N9 (cyclosporine) [extracellular] | several | - | - | 8361996, 8595701, 3276417, 1788988 Closed in the default model.
efflux of AM4N9-cyclosporine into bile | ATP [cytosol] + H2O [cytosol] + AM4N9 (cyclosporine) [cytosol] → ADP [cytosol] + H+ [cytosol] + Pi [cytosol] + AM4N9 (cyclosporine) [extracellular] | several | - | - | 8361996, 8595701, 3276417, 1788988 Closed in the default model.
oxidation of AM4N to AM4N9 in hepatocytes | H+ + NADPH + O2 + AM4N (cyclosporine) → H2O + NADP+ + AM4N9 (cyclosporine) | endoplasmic reticulum | - | - | 8361996, 2568911, 10503812 Closed in the default model.
AM4N9CSitr | AM4N9 (cyclosporine) [endoplasmic reticulum] → AM4N9 (cyclosporine) [cytosol] | several | - | - | - Closed in the default model.
demethylation of cyclosporine to AM4N in hepatocytes | H+ + SAH + cyclosporine → SAM + AM4N (cyclosporine) | cytosol | - | - | 8361996, 2568911, 10503812 Closed in the default model.
efflux of AM4N-cyclosporine into bile | ATP [cytosol] + H2O [cytosol] + AM4N (cyclosporine) [cytosol] → ADP [cytosol] + H+ [cytosol] + Pi [cytosol] + AM4N (cyclosporine) [extracellular] | several | - | - | 8361996, 8595701, 3276417, 1788988 Closed in the default model.
efflux of AM4N (cyclosporine) into portal blood | AM4N (cyclosporine) [cytosol] → AM4N (cyclosporine) [extracellular] | several | - | - | 8849485, 1389941, 8361996, 8595701 Closed in the default model.
AM4NCSitr | AM4N (cyclosporine) [cytosol] → AM4N (cyclosporine) [endoplasmic reticulum] | several | - | - | - Closed in the default model.
oxidation of cyclosporine to AM9 in hepatocytes | H+ + NADPH + O2 + cyclosporine → H2O + NADP+ + AM9 (cyclosporine) | endoplasmic reticulum | 1.14.13.-, 1.14.14.1 | CYP3A5 or CYP3A4 | 8361996, 2568911, 10503812 Closed in the default model.
AM9CSAitr | AM9 (cyclosporine) [endoplasmic reticulum] → AM9 (cyclosporine) [cytosol] | several | - | - | - Closed in the default model.
efflux of AM9-cyclosporine into bile | ATP [cytosol] + H2O [cytosol] + AM9 (cyclosporine) [cytosol] → ADP [cytosol] + H+ [cytosol] + Pi [cytosol] + AM9 (cyclosporine) [extracellular] | several | - | - | 8361996, 8595701, 3276417, 1788988 Closed in the default model.
efflux of AM9 (cyclosporine) into portal blood | AM9 (cyclosporine) [cytosol] → AM9 (cyclosporine) [extracellular] | several | - | - | 8849485, 1389941, 8361996, 8595701 Closed in the default model.
excretion of carboxy-gliclazide into bile | ATP [cytosol] + H2O [cytosol] + carboxy-gliclazide [cytosol] → ADP [cytosol] + H+ [cytosol] + Pi [cytosol] + carboxy-gliclazide [extracellular] | several | - | - | 1794262 Closed in the default model.
oxidation of methyl-hydroxy-gliclazide to carboxy-gliclazide in hepatocytes | O2 + Methyl-hydroxy-gliclazide → H+ + H2O + carboxy-gliclazide | endoplasmic reticulum | - | - | 18204476, 1794262, 17517049, 8825191, 3984386 Closed in the default model.
CRGLZitr | carboxy-gliclazide [endoplasmic reticulum] → carboxy-gliclazide [cytosol] | several | - | - | - Closed in the default model.
excretion of carboxy-gliclazide into hepatic vein | carboxy-gliclazide [cytosol] → carboxy-gliclazide [extracellular] | several | - | - | 8825191 Closed in the default model.
hydroxylation of cerivastatin-M1 to M24 in hepatocytes | H+ + NADPH + O2 + cerivastatin-M1 → H2O + NADP+ + cerivastatin-M24 | endoplasmic reticulum | 1.14.14.1, 1.14.13.- | CYP2C8 or CYP3A4 | 10976657, 12433802, 9172950, 10976657, 20739906, 9804052, 11129127 Closed in the default model.
CRVSM24itr | cerivastatin-M24 [endoplasmic reticulum] → cerivastatin-M24 [cytosol] | several | - | - | - Closed in the default model.
efflux of cerivastatin-M24 into bile | ATP [cytosol] + H2O [cytosol] + cerivastatin-M24 [cytosol] → ADP [cytosol] + H+ [cytosol] + Pi [cytosol] + cerivastatin-M24 [extracellular] | several | - | ABCG2 | - Closed in the default model.
exit of cerivastatin-M24 into hepatic vein | cerivastatin-M24 [cytosol] → cerivastatin-M24 [extracellular] | several | - | - | 10976657 Closed in the default model.
exit of cerivastatin-M1 into hepatic vein | cerivastatin-M1 [cytosol] → cerivastatin-M1 [extracellular] | several | - | - | 10976657 Closed in the default model.
demethylation of cerivastatin-M23 to M24 in hepatocytes | 2 H+ + NADPH + O2 + SAH + cerivastatin-M23 → H2O2 + NADP+ + SAM + cerivastatin-M24 | endoplasmic reticulum | 1.14.14.1, 1.14.13.- | CYP2C8 or CYP3A4 | 10976657, 12433802, 9172950, 10976657, 20739906, 9804052, 11129127 Closed in the default model.
cerivastatin uptake by hepatocytes by active transport | ATP [cytosol] + H2O [cytosol] + cerivastatin [extracellular] → ADP [cytosol] + H+ [cytosol] + Pi [cytosol] + cerivastatin [cytosol] | several | - | - | 10976657 Closed in the default model.
efflux of cerivastatin by P-gp or BCRP from the enterocytes into lumen | ATP [cytosol] + H2O [cytosol] + cerivastatin [cytosol] → ADP [cytosol] + H+ [cytosol] + Pi [cytosol] + cerivastatin [extracellular] | several | 3.6.3.44 | ABCB1 or ABCG2 | 20103563 Closed in the default model.
cerivastatin uptake by enterocytes | cerivastatin [extracellular] → cerivastatin [cytosol] | several | - | - | 10976657 Closed in the default model.
CRVSitr | cerivastatin [cytosol] → cerivastatin [endoplasmic reticulum] | several | - | - | - Closed in the default model.
demethylation of cerivastatin to M1 in hepatocytes | 2 H+ + NADPH + O2 + SAH + cerivastatin → H2O2 + NADP+ + SAM + cerivastatin-M1 | endoplasmic reticulum | 1.14.14.1, 1.14.13.- | CYP2C8 or CYP3A4 | 12433802, 9172950, 10976657, 20739906, 9804052, 11129127 Closed in the default model.
glucuronidation of cerivastatin-M1 | UDP-glucuronate + cerivastatin-M1 → H+ + UDP + cerivastatin-M1-glucuronide | endoplasmic reticulum | 2.4.1.17 | UGT1A1 or UGT1A3 | 9172950, 11950779, 15801541
beta-glucuronidase of cerivastatin-M1-glucuronide to M1 form | H2O + cerivastatin-M1-glucuronide → glucuronate + cerivastatin-M1 | endoplasmic reticulum | 3.2.1.31 | GUSB | 9172950, 11950779, 15801541
spontaneous conversion of glucuronide to cerivastatin-M22 in hepatocytes | SAM + cerivastatin-M1-glucuronide → glucuronate + H+ + SAH + cerivastatin-M22 | endoplasmic reticulum | - | - | 9172950, 11950779, 15801541 Closed in the default model.
CRVSM22itr | cerivastatin-M22 [endoplasmic reticulum] → cerivastatin-M22 [cytosol] | several | - | - | - Closed in the default model.
de-lactonization of cerivastatin-M22 to cerivastatin-M1 in hepatocytes | H+ + H2O + SAH + cerivastatin-M22 → SAM + cerivastatin-M1 | cytosol | - | - | 9172950, 11950779, 15801541 Closed in the default model.
efflux of cerivastatin-M1 into bile | ATP [cytosol] + H2O [cytosol] + cerivastatin-M1 [cytosol] → ADP [cytosol] + H+ [cytosol] + Pi [cytosol] + cerivastatin-M1 [extracellular] | several | - | ABCG2 | - Closed in the default model.
hydroxylation of cerivastatin to M23 in hepatocytes | H+ + NADPH + O2 + cerivastatin → H2O + NADP+ + cerivastatin-M23 | endoplasmic reticulum | 1.14.14.1 | CYP2C8 | 12433802, 9172950, 10976657, 20739906, 9804052, 11129127 Closed in the default model.
glucuronidation of cerivastatin-M23 | UDP-glucuronate + cerivastatin-M23 → H+ + UDP + cerivastatin-M23-glucuronide | endoplasmic reticulum | 2.4.1.17 | UGT1A1 or UGT1A3 | 9172950, 11950779, 15801541
beta-glucuronidase of cerivastatin-M23-glucuronide to M23 form | H2O + cerivastatin-M23-glucuronide → glucuronate + cerivastatin-M23 | endoplasmic reticulum | 3.2.1.31 | GUSB | 9172950, 11950779, 15801541
spontaneous conversion of glucuronide to cerivastatin-M31 in hepatocytes | SAM + cerivastatin-M23-glucuronide → glucuronate + H+ + SAH + cerivastatin-M31 | endoplasmic reticulum | - | - | 9172950, 11950779, 15801541 Closed in the default model.
cerivastatin uptake by hepatocytes | HCO3- [cytosol] + cerivastatin [extracellular] → HCO3- [extracellular] + cerivastatin [cytosol] | several | - | SLCO1B1 | - Closed in the default model.
uptake of cyclosporine by the enterocytes | cyclosporine [extracellular] ⇌ cyclosporine [cytosol] | several | - | - | 1540489
efflux of cyclosporine by P-gp from the enterocytes into lumen | ATP [cytosol] + H2O [cytosol] + cyclosporine [cytosol] → ADP [cytosol] + H+ [cytosol] + Pi [cytosol] + cyclosporine [extracellular] | several | 3.6.3.44 | ABCB1 | 20103563
CSAitr | cyclosporine [cytosol] → cyclosporine [endoplasmic reticulum] | several | - | - | - Closed in the default model.
formation of deoxy-fluvastatin-dinor | CoA + H2O + NAD+ + fluvastatin → acetyl-CoA + H+ + H2O2 + NADH + deoxy-fluvastatin-dinor | peroxisome | 1.3.3.6, 4.2.1.17, 1.1.1.35, 2.3.1.16 | ACAA1 or EHHADH or HSD17B4 or ACOX1 | 9804052, 8104114 Closed in the default model.
oxidation of fluvastatin to N-desisopropyl-fluvastatin in hepatocytes | 4 H+ + NADPH + O2 + 3 SAH + fluvastatin → H2O2 + NADP+ + 3 SAM + N-desisopropyl-fluvastatin | endoplasmic reticulum | 1.14.13.- | CYP2C9 | 10064574, 11368292, 8104114, 9804052 Closed in the default model.
excretion of dehydro-gliclazide into bile | ATP [cytosol] + H2O [cytosol] + dehydro-gliclazide [cytosol] → ADP [cytosol] + H+ [cytosol] + Pi [cytosol] + dehydro-gliclazide [extracellular] | several | - | - | 1794262 Closed in the default model.
dehydrogenation of gliclazide to dehydro-gliclazide in hepatocytes | NADP+ + Gliclazide → H+ + NADPH + dehydro-gliclazide | cytosol | - | - | 8825191 Closed in the default model.
excretion of dehydro-gliclazide into hepatic vein | dehydro-gliclazide [cytosol] → dehydro-gliclazide [extracellular] | several | - | - | 8825191 Closed in the default model.
formation of epoxy derivative of tacrolimus in hepatocytes | 3 H+ + O2 + 3 SAH + Tacrolimus → 3 SAM + 31-O-Desmethyl,19-Hydroxy,37, 39-Epoxy-tacrolimus | endoplasmic reticulum | - | - | 12190331, 7536652, 17965516, 16501005 Closed in the default model.
glucuronidation of fluvastatin | UDP-glucuronate + fluvastatin → H+ + UDP + fluvstatin-glucuronide | endoplasmic reticulum | - | - | 15801541, 11950779, 8104114 Closed in the default model.
spontaneous conversion of glucuronide to trans-lactone-fluvastatin in hepatocytes | fluvstatin-glucuronide → glucuronate + trans-lactone-fluvastatin | endoplasmic reticulum | - | - | 15801541, 11950779, 8104114 Closed in the default model.
hydrolysis of lactone to fluvastatin in hepatocytes | H2O + trans-lactone-fluvastatin → fluvastatin | endoplasmic reticulum | - | - | 15801541, 11950779, 8104114 Closed in the default model.
TLACFVSitr | trans-lactone-fluvastatin [endoplasmic reticulum] → trans-lactone-fluvastatin [cytosol] | several | - | - | - Closed in the default model.
exit of trans-lactone-fluvastatin into hepatic vein for excretion in urine | trans-lactone-fluvastatin [cytosol] → trans-lactone-fluvastatin [extracellular] | several | - | - | 8104114, 11368292 Closed in the default model.
efflux of fluvastatin into bile for excretion into faeces | ATP [cytosol] + H2O [cytosol] + fluvastatin [cytosol] → ADP [cytosol] + H+ [cytosol] + Pi [cytosol] + fluvastatin [extracellular] | several | - | - | - Closed in the default model.
uptake of fluvastatin by enterocytes | HCO3- [cytosol] + fluvastatin [extracellular] → HCO3- [extracellular] + fluvastatin [cytosol] | several | - | SLCO2B1 | - Closed in the default model.
efflux of fluvastatin from enterocytes into portal blood | fluvastatin [cytosol] → fluvastatin [extracellular] | several | - | - | 11368292 Closed in the default model.
threo isomer formation of fluvastatin | fluvastatin → threo-isomer of fluvastain | cytosol | - | - | 8104114 Closed in the default model.
exit of threo-isomer of fluvastain into hepatic vein for excretion in urine | threo-isomer of fluvastain [cytosol] → threo-isomer of fluvastain [extracellular] | several | - | - | 8104114, 11368292 Closed in the default model.
FVSitx | fluvastatin [cytosol] → fluvastatin [peroxisome] | several | - | - | - Closed in the default model.
FVSCOAhc | ATP + CoA + fluvastatin → AMP + PPi + fluvastatin-CoA form | cytosol | - | - | - Closed in the default model.
FVSCOAitx | fluvastatin-CoA form [cytosol] → fluvastatin-CoA form [peroxisome] | several | - | - | - Closed in the default model.
beta oxidation (4 cycles) & CYP oxidation of fluvastatin-CoA to des-isoproylpropionic-acid-fluvastatin-CoA in hepatocytes | 4 CoA + 2 H2O + 4 NAD+ + NADPH + 2 O2 + fluvastatin-CoA form → 4 acetyl-CoA + 3 H+ + 2 H2O2 + 4 NADH + NADP+ + des-isoproylpropionic-acid-fluvastatin-CoA | peroxisome | 1.3.3.6, 4.2.1.17, 1.1.1.35, 2.3.1.16, 1.14.13.- | ACAA1 or EHHADH or HSD17B4 or CYP2C9 or ACOX1 | 9804052, 8104114 Closed in the default model.
PROFVSCOAitx | des-isoproylpropionic-acid-fluvastatin-CoA [peroxisome] → des-isoproylpropionic-acid-fluvastatin-CoA [cytosol] | several | - | - | - Closed in the default model.
thioesterase/ hydrolase for release of des-isoproylpropionic-acid-fluvastatin in hepatocytes | H2O + 2 SAM + des-isoproylpropionic-acid-fluvastatin-CoA → CoA + 2 H+ + 2 SAH + des-isoproylpropionic-acid-fluvastatin | cytosol | - | - | 9804052, 8104114 Closed in the default model.
exit of des-isoproylpropionic-acid-fluvastatin into hepatic vein | des-isoproylpropionic-acid-fluvastatin [cytosol] → des-isoproylpropionic-acid-fluvastatin [extracellular] | several | - | - | 8104114, 11368292 Closed in the default model.
FVSitr | fluvastatin [cytosol] → fluvastatin [endoplasmic reticulum] | several | - | - | - Closed in the default model.
excretion of gliclazide into bile | ATP [cytosol] + H2O [cytosol] + Gliclazide [cytosol] → ADP [cytosol] + H+ [cytosol] + Pi [cytosol] + Gliclazide [extracellular] | several | - | - | 1794262 Closed in the default model.
uptake of gliclazide into enterocytes | Gliclazide [extracellular] → Gliclazide [cytosol] | several | - | - | 18844675, 1794262 Closed in the default model.
GLZitr | Gliclazide [cytosol] → Gliclazide [endoplasmic reticulum] | several | - | - | - Closed in the default model.
oxidation of gliclazide to methyl-hydroxy-gliclazide in hepatocytes | H+ + NADPH + O2 + Gliclazide → H2O + NADP+ + Methyl-hydroxy-gliclazide | endoplasmic reticulum | 1.14.13.-, 1.14.14.1 | CYP2C18 or CYP2C9 or CYP2C19 | 18204476, 1794262, 17517049, 8825191, 3984386 Closed in the default model.
MHGLZitr | Methyl-hydroxy-gliclazide [endoplasmic reticulum] → Methyl-hydroxy-gliclazide [cytosol] | several | - | - | - Closed in the default model.
excretion of Methyl-hydroxy-gliclazide into bile | ATP [cytosol] + H2O [cytosol] + Methyl-hydroxy-gliclazide [cytosol] → ADP [cytosol] + H+ [cytosol] + Pi [cytosol] + Methyl-hydroxy-gliclazide [extracellular] | several | - | - | 1794262 Closed in the default model.
excretion of Methyl-hydroxy-gliclazide into hepatic vein | Methyl-hydroxy-gliclazide [cytosol] → Methyl-hydroxy-gliclazide [extracellular] | several | - | - | 8825191 Closed in the default model.
oxidation of losartan to active metabolite EXP3174 (M6) in hepatocytes | O2 + Losartan → H+ + H2O + Losartan-E3174/ losartan-M6 | endoplasmic reticulum | 1.14.13.- | CYP2C9 or CYP3A4 | 16029066, 7736913, 1352222, 8529329, 7736926, 11408373 Closed in the default model.
glucuronidation of losartan-M6 to losartan-M4 in hepatocytes | UDP-glucuronate + Losartan-E3174/ losartan-M6 → UDP + Losartan-M4 (glucuronide derivative) | endoplasmic reticulum | - | - | 16029066, 1352222, 18378273 Closed in the default model.
LST4EXPitr | Losartan-E3174/ losartan-M6 [endoplasmic reticulum] → Losartan-E3174/ losartan-M6 [cytosol] | several | - | - | - Closed in the default model.
uptake of Losartan-E3174 into hepatocytes | chloride [cytosol] + Losartan-E3174/ losartan-M6 [extracellular] → chloride [extracellular] + Losartan-E3174/ losartan-M6 [cytosol] | several | - | - | 12024214 Closed in the default model.
uptake of losartan via antiport into enterocytes | chloride [cytosol] + Losartan [extracellular] ⇌ chloride [extracellular] + Losartan [cytosol] | several | - | - | 12024214
efflux of Torasemide-M1 into hepatic vein | chloride [extracellular] + Torasemide-M1 [cytosol] → chloride [cytosol] + Torasemide-M1 [extracellular] | several | - | - | 9474471 Closed in the default model.
uptake of Losartan-N2-glucuronide / Losartan-M7 into hepatocytes | chloride [cytosol] + Losartan-N2-glucuronide / Losartan-M7 [extracellular] → chloride [extracellular] + Losartan-N2-glucuronide / Losartan-M7 [cytosol] | several | - | - | 12024214 Closed in the default model.
efflux of Torasemide-M3 into hepatic vein | chloride [extracellular] + Torasemide-M3 [cytosol] → chloride [cytosol] + Torasemide-M3 [extracellular] | several | - | - | 9474471 Closed in the default model.
efflux of Torasemide-M5 into hepatic vein | chloride [extracellular] + Torasemide-M5 [cytosol] → chloride [cytosol] + Torasemide-M5 [extracellular] | several | - | - | 9474471 Closed in the default model.
efflux of Torasemide into hepatic vein | chloride [extracellular] + Torasemide [cytosol] → chloride [cytosol] + Torasemide [extracellular] | several | - | - | 9474471 Closed in the default model.
uptake of torasemide into enterocytes via antiport | HCO3- [cytosol] + Torasemide [extracellular] → HCO3- [extracellular] + Torasemide [cytosol] | several | - | - | - Closed in the default model.
TMDitr | Torasemide [cytosol] → Torasemide [endoplasmic reticulum] | several | - | - | - Closed in the default model.
tolyl methylhydroxylation of torasemide in hepatocytes | H+ + NADPH + O2 + Torasemide → H2O + NADP+ + Torasemide-M1 | endoplasmic reticulum | 1.14.13.- | CYP2C9 | 7891318, 9474471, 15592327, 16969365, 19442083 Closed in the default model.
oxidation of torasemide-M1 to M5 in hepatocytes | O2 + Torasemide-M1 → H+ + H2O + Torasemide-M5 | endoplasmic reticulum | 1.14.13.- | CYP2C9 | 7891318, 9474471, 15592327, 16969365, 19442083 Closed in the default model.
TMDM1itr | Torasemide-M1 [endoplasmic reticulum] → Torasemide-M1 [cytosol] | several | - | - | - Closed in the default model.
hydroxylation of torasemide to torasemide-M3 in hepatocytes | H+ + NADPH + O2 + Torasemide → H2O + NADP+ + Torasemide-M3 | endoplasmic reticulum | - | - | 7891318, 9474471, 15592327, 16969365, 19442083 Closed in the default model.
uptake of torasemide into hepatocytes via OAT1 | AKG [cytosol] + Na+ [extracellular] + Torasemide [extracellular] → AKG [extracellular] + Na+ [cytosol] + Torasemide [cytosol] | several | - | SLC22A6 | 15039295, 16934049, 15592327, 10919840 Closed in the default model.
uptake of torasemide into enterocytes via diffusion | Torasemide [extracellular] → Torasemide [cytosol] | several | - | - | - Closed in the default model.
efflux of losartan by P-gp from the enterocytes into lumen | ATP [cytosol] + H2O [cytosol] + Losartan [cytosol] → ADP [cytosol] + H+ [cytosol] + Pi [cytosol] + Losartan [extracellular] | several | 3.6.3.44 | ABCB1 | 20103563
uptake of losartan via diffusion into enterocytes | Losartan [extracellular] → Losartan [cytosol] | several | - | - | 10725273, 18824524 Closed in the default model.
LSTNitr | Losartan [cytosol] → Losartan [endoplasmic reticulum] | several | - | - | - Closed in the default model.
formation of losartan-N1-glucuronide in hepatocytes | UDP-glucuronate + Losartan → UDP + Losartan-N1-glucuronide | endoplasmic reticulum | 2.4.1.17 | UGT1A10 | 18378273 Closed in the default model.
oxidation of losartan to Losartan-M1 in hepatocytes | H+ + NADPH + O2 + Losartan → H2O + NADP+ + Losartan-M1 | endoplasmic reticulum | 1.14.13.- | CYP2C9 or CYP3A4 | 16029066, 1352222, 18378273 Closed in the default model.
oxidation of losartan to Losartan-M2 in hepatocytes | H+ + NADPH + O2 + Losartan → H2O + NADP+ + Losartan-M2 | endoplasmic reticulum | 1.14.13.- | CYP2C9 or CYP3A4 | 16029066, 1352222, 18378273 Closed in the default model.
oxidation of losartan to Losartan-M5 in hepatocytes | H+ + NADPH + O2 + Losartan → H2O + NADP+ + Losartan-M5 | endoplasmic reticulum | 1.14.13.- | CYP2C9 or CYP3A4 | 16029066, 1352222, 18378273 Closed in the default model.
glucuronidation of losartan to losartan-M7/Losartan-N2-glucuronide in hepatocytes | UDP-glucuronate + Losartan → UDP + Losartan-N2-glucuronide / Losartan-M7 | endoplasmic reticulum | 2.4.1.17 | UGT2B7 or UGT2B17 or UGT1A9 or UGT1A1 or UGT1A8 or UGT1A10 or UGT1A3 or UGT1A7 or UGT1A4 | 16029066, 1352222, 18378273 Closed in the default model.
LSTNM7itr | Losartan-N2-glucuronide / Losartan-M7 [endoplasmic reticulum] → Losartan-N2-glucuronide / Losartan-M7 [cytosol] | several | - | - | - Closed in the default model.
reconversion of open acid form to lactone form of lovastatin | ATP + lovastatin-hydroxyacid form → AMP + PPi + lovastatin lactone form | cytosol | - | - | 11560866, 7905377, 11950779 Closed in the default model.
conversion of pro-durg lovastatin to active hydroxyacid form in hepatocytes | H2O + lovastatin lactone form → H+ + lovastatin-hydroxyacid form | cytosol | 3.1.1.2 | PON3 | 9929499, 15772423, 1929403
efflux of lovastatin acid by P-gp from the enterocytes into lumen | ATP [cytosol] + H2O [cytosol] + lovastatin-hydroxyacid form [cytosol] → ADP [cytosol] + H+ [cytosol] + Pi [cytosol] + lovastatin-hydroxyacid form [extracellular] | several | 3.6.3.44 | ABCB1 | 20103563
LVSTACIDitr | lovastatin-hydroxyacid form [cytosol] → lovastatin-hydroxyacid form [endoplasmic reticulum] | several | - | - | - Closed in the default model.
hydroxylation of lovastatin-hydroxyacid form to 6-beta-hydroxy-lovastatin-acid form | H+ + NADPH + O2 + lovastatin-hydroxyacid form → H2O + NADP+ + 6'-beta-hydroxy-lovastatin-acid form | endoplasmic reticulum | 1.14.13.-, 1.14.14.1 | CYP3A5 or CYP2C8 or CYP3A4 | 15998357 Closed in the default model.
6HLVSTACIDitr | 6'-beta-hydroxy-lovastatin-acid form [endoplasmic reticulum] → 6'-beta-hydroxy-lovastatin-acid form [cytosol] | several | - | - | - Closed in the default model.
hydroxylation of lovastatin-hydroxyacid form to 6-beta-hydroxy-lovastatin-acid form | H+ + NADPH + O2 + lovastatin-hydroxyacid form → 2 H2O + NADP+ + 6'-exomethylene-lovastatin-acid form | endoplasmic reticulum | 1.14.13.-, 1.14.14.1 | CYP3A5 or CYP2C8 or CYP3A4 | 15998357 Closed in the default model.
6MELVACIDitr | 6'-exomethylene-lovastatin-acid form [endoplasmic reticulum] → 6'-exomethylene-lovastatin-acid form [cytosol] | several | - | - | - Closed in the default model.
efflux of lovastatin lactone by P-gp from the enterocytes into lumen | ATP [cytosol] + H2O [cytosol] + lovastatin lactone form [cytosol] → ADP [cytosol] + H+ [cytosol] + Pi [cytosol] + lovastatin lactone form [extracellular] | several | 3.6.3.44 | ABCB1 | 20103563
uptake of lovastatin by enterocytes | lovastatin lactone form [extracellular] ⇌ lovastatin lactone form [cytosol] | several | - | - | 16714062
LVSTitr | lovastatin lactone form [cytosol] → lovastatin lactone form [endoplasmic reticulum] | several | - | - | - Closed in the default model.
oxidation of lovastatin to 3-hydroxy-lovastatin in hepatocytes | H+ + NADPH + O2 + lovastatin lactone form → H2O + NADP+ + 3''-hydroxy-lovastatin lactone form | endoplasmic reticulum | 1.14.13.-, 1.14.14.1 | CYP3A5 or CYP2C8 or CYP3A4 | 1929403, 15998357, 11029845 Closed in the default model.
3HLVSTitr | 3''-hydroxy-lovastatin lactone form [endoplasmic reticulum] → 3''-hydroxy-lovastatin lactone form [cytosol] | several | - | - | - Closed in the default model.
oxidation of lovastatin to 6-beta-hydroxy-lovastatin in hepatocytes | H+ + NADPH + O2 + lovastatin lactone form → H2O + NADP+ + 6'-beta-hydroxy-lovastatin lactone form | endoplasmic reticulum | 1.14.13.-, 1.14.14.1 | CYP3A5 or CYP2C8 or CYP3A4 | 1929403, 15998357, 11029845 Closed in the default model.
6HLVSTitr | 6'-beta-hydroxy-lovastatin lactone form [endoplasmic reticulum] → 6'-beta-hydroxy-lovastatin lactone form [cytosol] | several | - | - | - Closed in the default model.
oxidation of lovastatin to 6-exomethylene-lovastatin in hepatocytes | H+ + NADPH + O2 + lovastatin lactone form → 2 H2O + NADP+ + 6'-exomethylene-lovastatin lactone form | endoplasmic reticulum | 1.14.13.-, 1.14.14.1 | CYP3A5 or CYP2C8 or CYP3A4 | 1929403, 15998357, 11029845 Closed in the default model.
6MELVSTitr | 6'-exomethylene-lovastatin lactone form [endoplasmic reticulum] → 6'-exomethylene-lovastatin lactone form [cytosol] | several | - | - | - Closed in the default model.
efflux of midazolam-glucuronide into hepatic vein | Midazolam-glucuronide [cytosol] → Midazolam-glucuronide [extracellular] | several | - | - | 18256203, 7199324 Closed in the default model.
uptake of midazolam by enterocytes | Midazolam [extracellular] ⇌ Midazolam [cytosol] | several | - | - | 17498391
efflux of midazolam by P-gp from the enterocytes into lumen | ATP [cytosol] + H2O [cytosol] + Midazolam [cytosol] → ADP [cytosol] + H+ [cytosol] + Pi [cytosol] + Midazolam [extracellular] | several | 3.6.3.44 | ABCB1 | 12751631
MDZitr | Midazolam [cytosol] → Midazolam [endoplasmic reticulum] | several | - | - | - Closed in the default model.
MDZGLChr | UDP-glucuronate + Midazolam → UDP + Midazolam-glucuronide | endoplasmic reticulum | - | - | - Closed in the default model.
MDZGLCitr | Midazolam-glucuronide [endoplasmic reticulum] → Midazolam-glucuronide [cytosol] | several | - | - | - Closed in the default model.
efflux of pitavastatin by BCRP from the enterocytes into lumen | ATP [cytosol] + H2O [cytosol] + pitavastatin [cytosol] → ADP [cytosol] + H+ [cytosol] + Pi [cytosol] + pitavastatin [extracellular] | several | - | ABCG2 | - Closed in the default model.
uptake of pitavastatin by enterocytes | HCO3- [cytosol] + pitavastatin [extracellular] → HCO3- [extracellular] + pitavastatin [cytosol] | several | - | SLCO1A2 or SLCO2B1 | - Closed in the default model.
efflux of pitavastatin from enterocytes into portal blood | pitavastatin [cytosol] → pitavastatin [extracellular] | several | - | - | 17721009, 17657716, 17086094 Closed in the default model.
PTVSTitr | pitavastatin [cytosol] → pitavastatin [endoplasmic reticulum] | several | - | - | - Closed in the default model.
glucuronidation of pitavastatin in hepatocytes | 2 UDP-glucuronate + pitavastatin → 2 UDP + pitavastatin-glucuronide | endoplasmic reticulum | 2.4.1.17 | UGT1A6 or UGT2B7 or UGT1A1 or UGT1A3 or UGT1A4 | 12519692, 15801541, 11950779 Closed in the default model.
spontaneous conversion of glucuronide to lactone form of pitavastatin in hepatocytes | pitavastatin-glucuronide → 2 glucuronate + pitavastatin-lactone | endoplasmic reticulum | - | - | 12519692, 15801541, 11950779 Closed in the default model.
hydrolysis of latone to free acid form of pitavastatin in hepatocytes | 2 H2O + pitavastatin-lactone → 2 H+ + pitavastatin | endoplasmic reticulum | 3.1.1.2 | PON3 | 12519692, 15801541, 11950779 Closed in the default model.
oxidation of pitavastatin to pitavastatin-M13 in hepatocytes | H+ + NADPH + 2 O2 + pitavastatin → H2O2 + NADP+ + pitavastatin-M13 | endoplasmic reticulum | 1.14.13.-, 1.14.14.1 | CYP2C9 or CYP2C8 | 12519692, 10077432 Closed in the default model.
PTVSTM13itr | pitavastatin-M13 [endoplasmic reticulum] → pitavastatin-M13 [cytosol] | several | - | - | - Closed in the default model.
PTVSTM13te | pitavastatin-M13 [cytosol] → pitavastatin-M13 [extracellular] | several | - | - | - Closed in the default model.
oxidation of pitavastatin to pitavastatin-M3 in hepatocytes | O2 + pitavastatin → 2 H2O + pitavastatin-M3 | endoplasmic reticulum | 1.14.13.- | CYP3A4 | 12519692, 10077432 Closed in the default model.
PTVSTLACitr | pitavastatin-lactone [endoplasmic reticulum] → pitavastatin-lactone [cytosol] | several | - | - | - Closed in the default model.
exit of pravastatin-lactone into hepatic vein | pitavastatin-lactone [cytosol] → pitavastatin-lactone [extracellular] | several | - | - | 12519692, 22356292 Closed in the default model.
uptake of tacrolimus by enterocytes | Tacrolimus [extracellular] ⇌ Tacrolimus [cytosol] | several | - | - | 12676880
efflux of tacrolimus into intestinal lumen by P-gp | ATP [cytosol] + H2O [cytosol] + Tacrolimus [cytosol] → ADP [cytosol] + H+ [cytosol] + Pi [cytosol] + Tacrolimus [extracellular] | several | - | ABCB1 | -
TACRitr | Tacrolimus [cytosol] → Tacrolimus [endoplasmic reticulum] | several | - | - | - Closed in the default model.

Subsystem: Drug metabolism